One subsystem of 303.754 (emmamglass/ProbioticsAndWomensHealth), a genome-scale metabolic model of Pseudomonas putida: 23 reactions and 50 genes.
The model file names no subsystems; reactions are grouped by the subsystem or pathway that their identifiers have in BiGG, VMH, KEGG or MetaCyc, so a group may be only a fragment of its pathway.
The model names genes by KEGG entries, such as ppt:PPS_1829. These are probably homologs, not this organism's own genes.

1. (S)-3-Hydroxyisobutyryl-CoA hydro-lyase, EC 4.2.1.17
   Methacrylyl-CoA + H2O ⇌ (S)-3-Hydroxyisobutyryl-CoA  (cytosol)
   Genes: ppt:PPS_1829 or ppuh:B479_08300 or anx:ACH33_09500 or ppuh:B479_17090 or dex:HWD60_13890 or nao:Y958_07130 or ppuh:B479_13100 or ppuh:B479_07185

2. Unsaturated Acyl-Coa Hydratase, EC 4.2.1.17
   2-methyl-3-hydroxy-butyryl-CoA ⇌ Tiglyl-CoA + H2O  (cytosol)
   Genes: ppt:PPS_1829 or ppuh:B479_08300 or anx:ACH33_09500 or ppuh:B479_17090 or dex:HWD60_13890 or nao:Y958_07130 or ppuh:B479_13100 or ppuh:B479_07185

3. (2S,3S)-3-hydroxy-2-methylbutanoyl-CoA:NAD+ oxidoreductase, EC 1.1.1.178, 1.1.1.35
   NAD + 2-methyl-3-hydroxy-butyryl-CoA ⇌ 2-Methylacetoacetyl-CoA + NADH + H+  (cytosol)
   Genes: ppuh:B479_08300

4. Acetyl-Coa C-Acyltransferase, EC 2.3.1.16, 2.3.1.9
   CoA + 2-Methylacetoacetyl-CoA ⇌ Acetyl-CoA + Propionyl-CoA  (cytosol)
   Genes: ppuh:B479_13120 or ppt:PPS_1700

5. Methylmalonate-Semialdehyde Dehydrogenase (Acylating), EC 1.2.1.27
   (2S)-2-methyl-3-oxopropanoate + NAD + CoA ⇌ NADH + CO2 + Propionyl-CoA  (cytosol)
   Genes: ppud:DW66_0614 or ppuh:B479_22670

6. 3-Hydroxy-2-methylpropanoate:NAD+ oxidoreductase, EC 1.1.1.31, 1.1.1.35
   (2R)-3-hydroxy-2-methylpropanoate + NAD ⇌ NADH + H+ + (2S)-2-methyl-3-oxopropanoate  (cytosol)
   Genes: ppuh:B479_08300 or tbi:Tbis_2099 or ppuh:B479_20645 or agg:C1N71_08175 or rhj:HZY79_16025 or nen:NCHU2750_39990 or now:GBF35_33965 or ppuh:B479_22665

7. Valine Transaminase, EC 2.6.1.42, 2.6.1.6
   L-Valine + 2-Oxoglutarate ⇌ L-Glutamate + 3-Methyl-2-oxobutanoate  (cytosol)
   Genes: ppt:PPS_2571

8. Isoleucine Transaminase, EC 2.6.1.42
   L-Isoleucine + 2-Oxoglutarate ⇌ 3MOP + L-Glutamate  (cytosol)
   Genes: ppt:PPS_2571

9. BRANCHED-CHAINAMINOTRANSFERLEU-RXN, EC 2.6.1.42, 2.6.1.6, 2.6.1.67
   L-Leucine + 2-Oxoglutarate ⇌ 4MOP + L-Glutamate  (cytosol)
   Genes: ppt:PPS_2571

10. L-3-Amino-isobutanoate:2-oxoglutarate aminotransferase, EC 2.6.1.22
   2-Oxoglutarate + L-3-Amino-isobutyrate ⇌ L-Glutamate + 3-Oxo-2-methylpropanoate  (cytosol)
   Genes: ppuh:B479_17460

11. L-Alanine:3-oxopropanoate aminotransferase, EC 2.6.1.18
   L-Alanine + 3-Oxo-2-methylpropanoate ⇌ L-3-Amino-isobutyrate + Pyruvate  (cytosol)
   Genes: ppt:PPS_0595

12. (S)-Methylmalonate semialdehyde:NAD+ oxidoreductase, EC 1.2.1.3
   H2O + NAD + 3-Oxo-2-methylpropanoate ⇌ Methylmalonate + NADH + 2 H+  (cytosol)
   Genes: bxe:Bxe_A0172 or cnc:CNE_BB1p05400 or ppu:PP_5258 or ppj:RK21_01450

13. 3-methyl-2-oxobutanoate dehydrogenase, 4-Methyl-2-oxopentanoate transforming, EC 1.2.4.4
   TPP + H+ + 4MOP ⇌ 3-Methyl-1-hydroxybutyl-TPP + CO2  (cytosol)
   Genes: psub:Pelsub_P0923 or ppt:PPS_3805 or ppuh:B479_18915 or app:CAP2UW1_1243

14. L-leucine:NAD+ oxidoreductase(deaminating), EC 1.4.1.9
   L-Leucine + H2O + NAD ⇌ 4MOP + NADH + NH3 + H+  (cytosol)
   Genes: ppuh:B479_22345

15. 3-methyl-2-oxobutanoate dehydrogenase, 3-Methyl-2-oxopentanoate transforming, EC 1.2.4.4
   TPP + H+ + 3MOP ⇌ 2-Methyl-1-hydroxybutyl-TPP + CO2  (cytosol)
   Genes: psub:Pelsub_P0923 or ppt:PPS_3805 or ppuh:B479_18915 or app:CAP2UW1_1243

16. 3-methyl-2-oxobutanoate dehydrogenase, EC 1.2.4.4
   TPP + H+ + 3-Methyl-2-oxobutanoate ⇌ CO2 + 2-Methyl-1-hydroxypropyl-TPP  (cytosol)
   Genes: psub:Pelsub_P0923 or ppt:PPS_3805 or ppuh:B479_18915 or app:CAP2UW1_1243

17. 3-methyl-2-oxobutanoate dehydrogenase, 2-Methyl-1-hydroxypropyl-ThPP transforming, EC 1.2.4.4
   2-Methyl-1-hydroxypropyl-TPP + Lipoamide ⇌ TPP + S-(2-Methylpropionyl)-dihydrolipoamide  (cytosol)
   Genes: psub:Pelsub_P0923 or ppt:PPS_3805 or ppuh:B479_18915 or app:CAP2UW1_1243

18. Dihydrolipoyllysine-Residue (2-Methylpropanoyl)Transferase, Isobutyryl-Coa Forming, EC 2.3.1.168
   CoA + S-(2-Methylpropionyl)-dihydrolipoamide ⇌ Isobutyryl-CoA + Dihydrolipoamide  (cytosol)
   Genes: ppuh:B479_18920

19. L-Valine:NAD+ oxidoreductase(deaminating), EC 1.4.1.-, 1.4.1.23, 1.4.1.9
   H2O + NAD + L-Valine ⇌ NADH + NH3 + H+ + 3-Methyl-2-oxobutanoate  (cytosol)
   Genes: ppuh:B479_22345

20. Isovaleryl-Coa Dehydrogenase, EC 1.3.8.4, 1.3.99.10, 1.3.99.3
   Isovaleryl-CoA + FAD ⇌ FADH2 + Dimethylacryloyl-CoA  (cytosol)
   Genes: bme:BMEII0495 or ppuh:B479_16315 or rav:AAT18_21645 or rpt:Rpal_0885 or ppuh:B479_15845 or ppt:PPS_3468 or rpb:RPB_4606 or boz:DBV39_08730 or fre:Franean1_4497 or mee:DA075_21555 or psec:CCOS191_3250 or nbr:O3I_000075 or rhq:IM25_17325 or sphd:HY78_17745 or rpc:RPC_0737

21. Enoyl-Coa Hydratase, 3-Hydroxyisovaleryl-Coa Forming, EC 4.2.1.17
   Dimethylacryloyl-CoA + H2O ⇌ 3-Hydroxyisovaleryl-CoA  (cytosol)
   Genes: ppt:PPS_1829 or ppuh:B479_08300 or anx:ACH33_09500 or ppuh:B479_17090 or dex:HWD60_13890 or nao:Y958_07130 or ppuh:B479_13100 or ppuh:B479_07185

22. Beta-Methylcrotonyl-Coa Carboxylase, EC 6.4.1.4
   ATP + H2CO3 + Dimethylacryloyl-CoA → ADP + Phosphate + H+ + 3-Methylglutaconyl-CoA  (cytosol)
   Genes: ppt:PPS_3469 or ppud:DW66_3918

23. Methylglutaconyl-Coa Hydratase, EC 4.2.1.18
   HMG-CoA ⇌ 3-Methylglutaconyl-CoA + H2O  (cytosol)
   Genes: ppt:PPS_3470

Genes: ppud:DW66_0614, ppuh:B479_22670, ppt:PPS_1829, ppuh:B479_08300, anx:ACH33_09500, ppuh:B479_17090, dex:HWD60_13890, nao:Y958_07130, ppuh:B479_13100, ppuh:B479_07185, tbi:Tbis_2099, ppuh:B479_20645, agg:C1N71_08175, rhj:HZY79_16025, nen:NCHU2750_39990, now:GBF35_33965, ppuh:B479_22665, ppt:PPS_0595, ppt:PPS_2571, bme:BMEII0495, ppuh:B479_16315, rav:AAT18_21645, rpt:Rpal_0885, ppuh:B479_15845, ppt:PPS_3468, rpb:RPB_4606, boz:DBV39_08730, fre:Franean1_4497, mee:DA075_21555, psec:CCOS191_3250, nbr:O3I_000075, rhq:IM25_17325, sphd:HY78_17745, rpc:RPC_0737, bxe:Bxe_A0172, cnc:CNE_BB1p05400, ppu:PP_5258, ppj:RK21_01450, psub:Pelsub_P0923, ppt:PPS_3805, ppuh:B479_18915, app:CAP2UW1_1243, ppuh:B479_18920, ppuh:B479_17460, ppuh:B479_22345, ppuh:B479_13120, ppt:PPS_1700, ppt:PPS_3470, ppt:PPS_3469, ppud:DW66_3918

Subsystem: Valine, leucine and isoleucine degradation